Lactobacillus coryniformis subsp. coryniformis KCTC 3167 = DSM 20001 (Tjmoutinho/Lactobacillus): Amino sugar and nucleotide sugar metabolism
Organism: Loigolactobacillus coryniformis subsp. coryniformis KCTC 3167 = DSM 20001
11 reactions and 14 genes.
The model file names no subsystems; reactions are grouped by the subsystem or pathway that their identifiers have in BiGG, VMH, KEGG or MetaCyc, so a group may be only a fragment of its pathway.

1. ATP:L-arabinose 1-phosphotransferase (rxn01287_c), EC 2.7.1.46
   ATP + L-Arabinose <-> ADP + H+ + beta-L-Arabinose 1-phosphate  (cytosol)
   Genes: 913848_._6_._peg_._1334 or 913848_._6_._peg_._277

2. N-Acetyl-D-glucosamine-6-phosphate amidohydrolase (rxn01484_c), EC 3.5.1.25
   H2O + N-Acetyl-D-glucosamine 6-phosphate <-> Acetate + D-Glucosamine phosphate  (cytosol)
   Genes: 913848_._6_._peg_._59

3. D-glucosamine-6-phosphate aminohydrolase (ketol isomerizing) (rxn00552_c), EC 3.5.99.6
   H2O + D-Glucosamine phosphate -> NH3 + D-fructose-6-phosphate  (cytosol)
   Genes: 913848_._6_._peg_._1988

4. D-Glucosamine 1-phosphate 1,6-phosphomutase (rxn01485_c), EC 5.4.2.10
   D-Glucosamine1-phosphate <-> D-Glucosamine phosphate  (cytosol)
   Genes: 913848_._6_._peg_._2558 or 913848_._6_._peg_._971

5. UDP-N-acetylmuramate:NADP+ oxidoreductase (rxn02285_c), EC 1.1.1.158, 1.3.1.98
   NADP + UDP-MurNAc <-> NADPH + H+ + UDP-N-acetylglucosamine enolpyruvate  (cytosol)
   Genes: 913848_._6_._peg_._960

6. Phosphoenolpyruvate:UDP-N-acetyl-D-glucosamine 1-carboxyvinyl-transferase (rxn00461_c), EC 2.5.1.7
   UDP-N-acetylglucosamine + Phosphoenolpyruvate <-> Phosphate + UDP-N-acetylglucosamine enolpyruvate  (cytosol)
   Genes: 913848_._6_._peg_._1378 or 913848_._6_._peg_._778

7. Acetyl-CoA:D-glucosamine-1-phosphate N-acetyltransferase (rxn03638_c), EC 2.3.1.157
   Acetyl-CoA + D-Glucosamine1-phosphate -> CoA + H+ + N-Acetyl-D-glucosamine1-phosphate  (cytosol)
   Genes: 913848_._6_._peg_._1389 and 913848_._6_._peg_._1389

8. UTP:N-acetyl-alpha-D-glucosamine-1-phosphate uridylyltransferase (rxn00293_c), EC 2.7.7.23
   UTP + N-Acetyl-D-glucosamine1-phosphate <-> PPi + UDP-N-acetylglucosamine  (cytosol)
   Genes: 913848_._6_._peg_._1389 and 913848_._6_._peg_._1389

9. UDP-N-acetyl-D-glucosamine 4-epimerase (rxn00295_c), EC 5.1.3.2, 5.1.3.7
   UDP-N-acetylglucosamine <-> UDP-N-acetyl-D-galactosamine  (cytosol)
   Genes: 913848_._6_._peg_._1492 or 913848_._6_._peg_._15 or 913848_._6_._peg_._73

10. UDP-N-acetyl-D-glucosamine 2-epimerase (rxn00297_c), EC 5.1.3.14
   UDP-N-acetylglucosamine -> UDP-N-acetyl-D-mannosamine  (cytosol)

11. ATP:D-galacturonate 1-phosphotransferase (rxn01455_c), EC 2.7.1.44
   ATP + D-Galacturonate <-> ADP + H+ + D-Galacturonate 1-phosphate  (cytosol)
   Genes: 913848_._6_._peg_._1771